A KEGG organism pathway
Organism: Mycobacterium canettii CIPT 140010059 (Prokaryotes > Bacteria > Actinomycetota > Mycobacterium)
Derived from the reference map by orthology, which does not show that the pathway is active here.
Only part of this genome's gene assignments is listed here.

[Reaction sequence 1]
Step 1: D-Glyceraldehyde 3-phosphate + Pyruvate <=> 1-Deoxy-D-xylulose 5-phosphate. Pyruvate + D-Glyceraldehyde 3-phosphate <=> 1-Deoxy-D-xylulose 5-phosphate + CO2 (R05636, EC 2.2.1.7). Catalysed by 1-deoxy-D-xylulose-5-phosphate synthase: dxs1 (MCAN_27081), dxs2 (MCAN_34051).
Step 2: 1-Deoxy-D-xylulose 5-phosphate => 2-C-Methyl-D-erythritol 4-phosphate. 2-C-Methyl-D-erythritol 4-phosphate + NADP+ <=> 1-Deoxy-D-xylulose 5-phosphate + NADPH + H+ (R05688, EC 1.1.1.267). Catalysed by 1-deoxy-D-xylulose-5-phosphate reductoisomerase: dxr (MCAN_28921).
Step 3: 2-C-Methyl-D-erythritol 4-phosphate => 4-(Cytidine 5'-diphospho)-2-C-methyl-D-erythritol. 2-C-Methyl-D-erythritol 4-phosphate + CTP <=> 4-(Cytidine 5'-diphospho)-2-C-methyl-D-erythritol + Diphosphate (R05633, EC 2.7.7.60). Catalysed by 2-C-methyl-D-erythritol 4-phosphate cytidylyltransferase: ispD (MCAN_35951).
Step 4: 4-(Cytidine 5'-diphospho)-2-C-methyl-D-erythritol => 2-Phospho-4-(cytidine 5'-diphospho)-2-C-methyl-D-erythritol. 4-(Cytidine 5'-diphospho)-2-C-methyl-D-erythritol + ATP <=> 2-Phospho-4-(cytidine 5'-diphospho)-2-C-methyl-D-erythritol + ADP (R05634, EC 2.7.1.148). Catalysed by 4-diphosphocytidyl-2-C-methyl-D-erythritol kinase: ispE (MCAN_10161).
Step 5: 2-Phospho-4-(cytidine 5'-diphospho)-2-C-methyl-D-erythritol => 2-C-Methyl-D-erythritol 2,4-cyclodiphosphate. 2-Phospho-4-(cytidine 5'-diphospho)-2-C-methyl-D-erythritol <=> 2-C-Methyl-D-erythritol 2,4-cyclodiphosphate + CMP (R05637, EC 4.6.1.12). Catalysed by 2-C-methyl-D-erythritol 2,4-cyclodiphosphate synthase: ispF (MCAN_35941).
Step 6: 2-C-Methyl-D-erythritol 2,4-cyclodiphosphate => 1-Hydroxy-2-methyl-2-butenyl 4-diphosphate. 2-C-Methyl-D-erythritol 2,4-cyclodiphosphate + 2 Reduced ferredoxin <=> 1-Hydroxy-2-methyl-2-butenyl 4-diphosphate + H2O + 2 Oxidized ferredoxin (R08689, EC 1.17.7.1). Catalysed by (E)-4-hydroxy-3-methylbut-2-enyl-diphosphate synthase: gcpE (MCAN_28901). Alternatively: 1-Hydroxy-2-methyl-2-butenyl 4-diphosphate + H2O + Oxidized flavodoxin <=> 2-C-Methyl-D-erythritol 2,4-cyclodiphosphate + Reduced flavodoxin (R10859, EC 1.17.7.3). Catalysed by (E)-4-hydroxy-3-methylbut-2-enyl-diphosphate synthase: gcpE.
Step 7: 1-Hydroxy-2-methyl-2-butenyl 4-diphosphate => Isopentenyl diphosphate. 1-Hydroxy-2-methyl-2-butenyl 4-diphosphate + 2 Reduced ferredoxin + 2 H+ <=> Isopentenyl diphosphate + 2 Oxidized ferredoxin + H2O (R05884, EC 1.17.7.4). Catalysed by 4-hydroxy-3-methylbut-2-en-1-yl diphosphate reductase: lytB2 (MCAN_11201), lytB1 (MCAN_34061).
Step 8: Isopentenyl diphosphate <=> Dimethylallyl diphosphate (R01123, EC 5.3.3.2). Catalysed by isopentenyl-diphosphate Delta-isomerase: idi (MCAN_17591).

[Reaction sequence 2]
Step 1: Dimethylallyl diphosphate + Isopentenyl diphosphate => Geranyl diphosphate. Dimethylallyl diphosphate + Isopentenyl diphosphate <=> Diphosphate + Geranyl diphosphate (R01658, EC 2.5.1.1). Catalysed by geranylgeranyl diphosphate synthase, type I: grcC2 (MCAN_09941), idsA2 (MCAN_21951), idsB (MCAN_34071).
Step 2: Geranyl diphosphate + Isopentenyl diphosphate => trans,trans-Farnesyl diphosphate. Geranyl diphosphate + Isopentenyl diphosphate <=> Diphosphate + trans,trans-Farnesyl diphosphate (R02003, EC 2.5.1.10). Catalysed by geranylgeranyl diphosphate synthase, type I: grcC2, idsA2, idsB.
Step 3: trans,trans-Farnesyl diphosphate + Isopentenyl diphosphate => Geranylgeranyl diphosphate. trans,trans-Farnesyl diphosphate + Isopentenyl diphosphate <=> Diphosphate + Geranylgeranyl diphosphate (R02061, EC 2.5.1.29). Catalysed by geranylgeranyl diphosphate synthase, type I: grcC2, idsA2, idsB.

[Further reactions]
Acetyl-CoA <=> Acetoacetyl-CoA. 2 Acetyl-CoA <=> CoA + Acetoacetyl-CoA (R00238, EC 2.3.1.16, 2.3.1.9). Catalysed by acetyl-CoA C-acetyltransferase: fadA2 (MCAN_02501), fadA (MCAN_08611), MCAN_09141, fadA3 (MCAN_10801), fadA4 (MCAN_13411), MCAN_18821, ltp3 (MCAN_35341), fadA5 (MCAN_35571), fadA6 (MCAN_35671).
Geranyl diphosphate + Isopentenyl diphosphate => 2-cis,6-trans-Farnesyl diphosphate. Geranyl diphosphate + Isopentenyl diphosphate <=> 2-cis,6-trans-Farnesyl diphosphate + Diphosphate (R08528, EC 2.5.1.68). Catalysed by short-chain Z-isoprenyl diphosphate synthase: MCAN_10931.
2-cis,6-trans-Farnesyl diphosphate => trans,octacis-Decaprenyl diphosphate. 2-cis,6-trans-Farnesyl diphosphate + 7 Isopentenyl diphosphate <=> trans,octacis-Decaprenyl diphosphate + 7 Diphosphate (R09244, EC 2.5.1.86). Catalysed by trans,polycis-decaprenyl diphosphate synthase: MCAN_23931.
1-Hydroxy-2-methyl-2-butenyl 4-diphosphate => Dimethylallyl diphosphate. Dimethylallyl diphosphate + 2 Oxidized ferredoxin + H2O <=> 1-Hydroxy-2-methyl-2-butenyl 4-diphosphate + 2 Reduced ferredoxin + 2 H+ (R08210, EC 1.17.7.4). Catalysed by 4-hydroxy-3-methylbut-2-en-1-yl diphosphate reductase: lytB2, lytB1.

The pathway described above: Terpenoid backbone biosynthesis - Mycobacterium canettii CIPT 140010059
KEGG pathway mce00900
Class: Metabolism > Metabolism of terpenoids and polyketides

[Modules complete in this genome]
C10-C20 isoprenoid biosynthesis, bacteria (M00364)
C10-C20 isoprenoid biosynthesis, archaea (M00365)
C5 isoprenoid biosynthesis, non-mevalonate pathway (M00096)
